Pathway: Ubiquinone and other terpenoid-quinone biosynthesis - Elizabethkingia anophelis FMS-007
KEGG pathway emn00130
Organism: Elizabethkingia anophelis FMS-007 (Prokaryotes > Bacteria > Bacteroidota > Elizabethkingia)
Derived from the reference map by orthology, which does not show that the pathway is active here.
Class: Metabolism > Metabolism of cofactors and vitamins

Ubiquinone (UQ), also called coenzyme Q, and plastoquinone (PQ) are electron carriers in oxidative phosphorylation and photosynthesis, respectively. The quinoid nucleus of ubiquinone is derived from the shikimate pathway; 4-hydroxybenzoate is directly formed from chorismate in bacteria, while it can be formed from either chorismate or tyrosine in yeast. The following biosynthesis of terpenoid moiety involves reactions of prenylation, decarboxylation, and three hydroxylations alternating with three methylations. The order of these reactions are somewhat different between bacteria and yeast. Phylloquinone (vitamin K1), menaquinone (vitamin K2), and tocopherol (vitamin E) are fat-soluble vitamins. Phylloquinone is a compound present in all photosynthetic plants serving as a cofactor for photosystem I-mediated electron transport. Menaquinone is an obligatory component of the electron-transfer pathway in bacteria.

Menaquinone biosynthesis, chorismate (+ polyprenyl-PP) => menaquinol (module M00116, partly present):
(1) Chorismate <=> Isochorismate (R01717, EC 5.4.4.2). Catalysed by isochorismate synthase: M876_13050.
(2) Isochorismate => 2-Succinyl-5-enolpyruvyl-6-hydroxy-3-cyclohexene-1-carboxylate. Isochorismate + 2-Oxoglutarate <=> 2-Succinyl-5-enolpyruvyl-6-hydroxy-3-cyclohexene-1-carboxylate + CO2 (R08165, EC 2.2.1.9). Catalysed by 2-succinyl-5-enolpyruvyl-6-hydroxy-3-cyclohexene-1-carboxylate synthase: M876_17415.
(3) 2-Succinyl-5-enolpyruvyl-6-hydroxy-3-cyclohexene-1-carboxylate => (1R,6R)-6-Hydroxy-2-succinylcyclohexa-2,4-diene-1-carboxylate. Reaction R08166. No gene is listed for this step.
(4) (1R,6R)-6-Hydroxy-2-succinylcyclohexa-2,4-diene-1-carboxylate => 2-Succinylbenzoate. 2-Succinylbenzoate + H2O <=> (1R,6R)-6-Hydroxy-2-succinylcyclohexa-2,4-diene-1-carboxylate (R04031, EC 4.2.1.113). Catalysed by o-succinylbenzoate synthase: M876_12710.
(5) 2-Succinylbenzoate => 2-Succinylbenzoyl-CoA. ATP + 2-Succinylbenzoate + CoA <=> AMP + Diphosphate + 2-Succinylbenzoyl-CoA (R04030, EC 6.2.1.26). Catalysed by o-succinylbenzoate---CoA ligase: M876_01525.
(6) 2-Succinylbenzoyl-CoA <=> 1,4-Dihydroxy-2-naphthoyl-CoA. 2-Succinylbenzoyl-CoA <=> 1,4-Dihydroxy-2-naphthoyl-CoA + H2O (R07263, EC 4.1.3.36). Catalysed by naphthoate synthase: M876_10210.
(7) 1,4-Dihydroxy-2-naphthoyl-CoA => 1,4-Dihydroxy-2-naphthoate. 1,4-Dihydroxy-2-naphthoyl-CoA + H2O <=> 1,4-Dihydroxy-2-naphthoate + CoA (R07262, EC 3.1.2.28). Catalysed by 1,4-dihydroxy-2-naphthoyl-CoA hydrolase: M876_13045.
(8) 1,4-Dihydroxy-2-naphthoate + all-trans-Polyprenyl diphosphate => Demethylmenaquinol. all-trans-Polyprenyl diphosphate + 1,4-Dihydroxy-2-naphthoate <=> Demethylmenaquinol + Diphosphate + CO2 (R10757, EC 2.5.1.74). Catalysed by 1,4-dihydroxy-2-naphthoate polyprenyltransferase: M876_10205.
(9) Demethylmenaquinol => Menaquinol. Demethylmenaquinol + S-Adenosyl-L-methionine <=> Menaquinol + S-Adenosyl-L-homocysteine (R09736, EC 2.1.1.163). Catalysed by demethylmenaquinone methyltransferase / 2-methoxy-6-polyprenyl-1,4-benzoquinol methylase: M876_05235.

Further reactions:
  2-Methoxy-6-all-trans-polyprenyl-1,4-benzoquinol => 5-Methoxy-2-methyl-3-(all-trans-polyprenyl)benzene-1,4-diol. S-Adenosyl-L-methionine + 2-Methoxy-6-all-trans-polyprenyl-1,4-benzoquinol <=> S-Adenosyl-L-homocysteine + 5-Methoxy-2-methyl-3-(all-trans-polyprenyl)benzene-1,4-diol (R09737, EC 2.1.1.201). Catalysed by demethylmenaquinone methyltransferase / 2-methoxy-6-polyprenyl-1,4-benzoquinol methylase: M876_05235.
  Phylloquinone => Phylloquinol. Phylloquinone + NADH + H+ <=> Phylloquinol + NAD+ (R03816, EC 1.6.5.2). Catalysed by NAD(P)H dehydrogenase (quinone): M876_06225; NAD(P)H dehydrogenase (quinone): M876_02030.
  Menaquinone => Menaquinol. Menaquinone + H+ + NADH <=> Menaquinol + NAD+ (R02964, EC 1.6.5.2). Catalysed by NAD(P)H dehydrogenase (quinone): M876_06225; NAD(P)H dehydrogenase (quinone): M876_02030.
  3-(4-Hydroxyphenyl)pyruvate => Homogentisate. 3-(4-Hydroxyphenyl)pyruvate + Oxygen <=> Homogentisate + CO2 (R02521, EC 1.13.11.27). Catalysed by 4-hydroxyphenylpyruvate dioxygenase: M876_04680.
  2-Polyprenyl-6-methoxy-1,4-benzoquinone + S-Adenosyl-L-methionine <=> 2-Polyprenyl-3-methyl-6-methoxy-1,4-benzoquinone + S-Adenosyl-L-homocysteine (R08774). Catalysed by demethylmenaquinone methyltransferase / 2-methoxy-6-polyprenyl-1,4-benzoquinol methylase: M876_05235.
